Butanoate metabolism in Pectobacterium carotovorum
Subsystem of 554.0 (lanl/friendlyNets), a genome-scale metabolic model of Pectobacterium carotovorum. It holds 4 reactions and 6 genes.
The model file names no subsystems; reactions are grouped by the subsystem or pathway that their identifiers have in BiGG, VMH, KEGG or MetaCyc, so a group may be only a fragment of its pathway.

- Butyryl-CoA + Acetate <=> Butyrate + Acetyl-CoA in the cytosol. Butanoyl-CoA:acetate CoA-transferase (EC 2.8.3.8), encoded by WP_014700757.1 or WP_205946917.1.
- ATP + CoA + Acetoacetate => PPi + AMP + H+ + Acetoacetyl-CoA in the cytosol. Acetoacetate:CoA ligase (AMP-forming) (EC 6.2.1.16), encoded by WP_155116470.1 or WP_205947564.1.
- BDOH + NAD <=> (-)-acetoin + NADH + H+ in the cytosol. (R,R)-Butane-2,3-diol:NAD+ oxidoreductase (EC 1.1.1.4), encoded by WP_012773014.1.
- (2S)-2-hydroxy-2-methyl-3-oxobutanoate + H+ => CO2 + (-)-acetoin in the cytosol. (S)-2-Hydroxy-2-methyl-3-oxobutanoate carboxy-lyase (EC 4.1.1.5), encoded by WP_205947082.1.